D-alanine metabolism in Homo sapiens
Subsystem of Recon1_RPMI1640_FVA (opencobra/cobratoolbox), a genome-scale metabolic model of Homo sapiens. It holds 3 reactions and 3 genes.

- ala-D [cytosol] -> ala-D [peroxisome]. D-Alanine transport to perixosome, no gene assigned.
- ala-D + H2O + O2 -> Hydrogen peroxide + Ammonium + Pyruvate in the peroxisome. D-Alanine Oxidase (x) (EC 1.4.3.19, 1.4.3.3), encoded by DAO.
- H+ [peroxisome] + Pyruvate [peroxisome] -> H+ [cytosol] + Pyruvate [cytosol]. Pyruvate peroxisomal transport via proton symport, encoded by (SLC16A1) or (SLC16A7).